Lactobacillus_reuteri_MM2_3_ (opencobra/cobratoolbox): Propanoate metabolism
Organism: Limosilactobacillus reuteri MM2-3
3 reactions and 6 genes.

1. S Propane 1 2 diol dehydratase
   (S)-propane-1,2-diol => H2O + Propanal  (cytosol)
   Genes: 585517.3.peg.202 and 585517.3.peg.203 and 585517.3.peg.204

2. Phosphate acetyltransferase, EC 2.3.1.222, 2.3.1.8
   phosphate + Propanoyl-CoA => CoA + Propanoyl phosphate  (cytosol)
   Genes: 585517.3.peg.1169

3. Propionate kinase, EC 2.7.2.15
   ADP + Propanoyl phosphate <=> ATP + propionate  (cytosol)
   Genes: 585517.3.peg.190 or 585517.3.peg.937